Faecalibacterium_SEED_model (itsamit/Type-2-diabetes): Nicotinate and nicotinamide metabolism
Organism: an organism or community that the file does not name
15 reactions and 13 genes.
The model file names no subsystems; reactions are grouped by the subsystem or pathway that their identifiers have in BiGG, VMH, KEGG or MetaCyc, so a group may be only a fragment of its pathway.

reaction | equation | compartment | EC | gene rule | PMID
rxn00077_c0: ATP:NAD+ 2'-phosphotransferase | ATP + NAD ⇌ NADP + ADP + H+ | cytosol_0 | 2.7.1.23 | fig|6666666.1102738.peg.226 | -
rxn07346_c0: 2,6-dihydroxypseudooxynicotinehydrolase | H2O + 2,6-Dihydroxypseudooxynicotine ⇌ H+ + 2,6-Dihydroxypyridine + 4-Methylaminobutyrate | cytosol_0 | 3.7.1.-, 3.7.1.19 | fig|6666666.1102738.peg.362 | -
rxn05117_c0: L-aspartate:NADP+ oxidoreductase (deaminating) | L-Aspartate + NADP → 2 H+ + NADPH + Iminoaspartate | cytosol_0 | 1.4.1.21 | unknown gene | -
rxn02988_c0: glycerone phosphate iminosuccinate alkyltransferase cyclizing | Iminoaspartate + Glycerone-phosphate → Phosphate + Quinolinate + 2 H2O | cytosol_0 | 2.5.1.72 | unknown gene | -
rxn02402_c0: Nicotinate nucleotide pyrophosphate phosphoribosyltransferase carboxylating | H+ + PRPP + Quinolinate → CO2 + PPi + Nicotinate ribonucleotide | cytosol_0 | 2.4.2.19 | fig|6666666.1102738.peg.2829 | -
rxn02400_c0: Nicotinate D-ribonucleotide phosphohydrolase | H2O + Nicotinate ribonucleotide → Phosphate + Nicotinate D-ribonucleoside | cytosol_0 | 3.1.3.5 | fig|6666666.1102738.peg.2050 or fig|6666666.1102738.peg.466 or fig|6666666.1102738.peg.1312 or fig|6666666.1102738.peg.56 | -
rxn01647_c0: Nicotinate D-ribonucleoside:orthophosphate ribosyltransferase | Phosphate + Nicotinate D-ribonucleoside ⇌ H+ + Niacin + Ribose 1-phosphate | cytosol_0 | 2.4.2.1 | fig|6666666.1102738.peg.1410 or fig|6666666.1102738.peg.2655 | -
rxn01265_c0: Nicotinate D ribonucleotide diphosphate phosphoribosyltransferase | PPi + Nicotinate ribonucleotide ⇌ PRPP + Niacin | cytosol_0 | 2.4.2.11 | fig|6666666.1102738.peg.452 | -
rxn01646_c0: N-Ribosylnicotinamide:orthophosphate ribosyltransferase | Phosphate + N-Ribosylnicotinamide ⇌ H+ + Nicotinamide + Ribose 1-phosphate | cytosol_0 | 2.4.2.1 | fig|6666666.1102738.peg.1410 or fig|6666666.1102738.peg.2655 or fig|6666666.1102738.peg.2655 | -
rxn02155_c0: ATP:nicotinamide-nucleotide adenylyltransferase | ATP + Nicotinate ribonucleotide ⇌ PPi + Deamido-NAD | cytosol_0 | 2.7.7.1, 2.7.7.18 | fig|6666666.1102738.peg.984 or fig|6666666.1102738.peg.984 | -
rxn00190_c0: Deamido-NAD+:L-glutamine amido-ligase (AMP-forming) | H2O + ATP + L-Glutamine + Deamido-NAD → NAD + PPi + AMP + L-Glutamate + 2 H+ | cytosol_0 | 6.3.5.1 | fig|6666666.1102738.peg.1404 | -
rxn00138_c0: deamido NAD plus ammonia ligase AMP forming | ATP + NH3 + Deamido-NAD → NAD + PPi + AMP + 2 H+ | cytosol_0 | 6.3.1.5, 6.3.5.1 | fig|6666666.1102738.peg.1404 | -
rxn01670_c0: Nicotinamide ribonucleotide phosphohydrolase | H2O + Nicotinamide ribonucleotide → Phosphate + N-Ribosylnicotinamide | cytosol_0 | 3.1.3.5 | fig|6666666.1102738.peg.2050 or fig|6666666.1102738.peg.466 or fig|6666666.1102738.peg.1312 or fig|6666666.1102738.peg.56 | -
rxn01671_c0: ATP:N-ribosylnicotinamide 5'-phosphotransferase | ATP + N-Ribosylnicotinamide ⇌ ADP + H+ + Nicotinamide ribonucleotide | cytosol_0 | 2.7.1.22 | fig|6666666.1102738.peg.2202 | -
rxn00105_c0: ATP:nicotinamide-nucleotide adenylyltransferase | ATP + Nicotinamide ribonucleotide ⇌ NAD + PPi | cytosol_0 | 2.7.7.1, 2.7.7.18 | fig|6666666.1102738.peg.984 | -

Genes: fig|6666666.1102738.peg.2050, fig|6666666.1102738.peg.466, fig|6666666.1102738.peg.1312, fig|6666666.1102738.peg.56, fig|6666666.1102738.peg.1404, fig|6666666.1102738.peg.2829, fig|6666666.1102738.peg.984, fig|6666666.1102738.peg.1410, fig|6666666.1102738.peg.2655, fig|6666666.1102738.peg.452, fig|6666666.1102738.peg.2202, fig|6666666.1102738.peg.226, fig|6666666.1102738.peg.362